One subsystem of NT5005 (franciscozorrilla/melanie_screen_GEMs), a genome-scale metabolic model of an organism or community that the file does not name: 3 reactions and 5 genes.
The model file names no subsystems; reactions are grouped by the subsystem or pathway that their identifiers have in BiGG, VMH, KEGG or MetaCyc, so a group may be only a fragment of its pathway.

- D-Fructose 1-phosphate <-> Dihydroxyacetone phosphate + D-Glyceraldehyde in the cytosol. D Fructose 1 phosphate D glyceraldehyde 3 phosphate lyase (EC 4.1.2.13), encoded by NZ_CP022413_2_2169 or NZ_CP022413_2_837.
- GTP + H+ + D-Mannose 1-phosphate -> GDP-D-mannose + Diphosphate in the cytosol. Mannose 1 phosphate guanylyltransferase (EC 2.7.7.13), encoded by NZ_CP022413_2_95 or NZ_CP022413_2_96.
- NAD+ + D-Sorbitol -> D-Fructose + H+ + NADH in the cytosol. D sorbitol dehydrogenase  D fructose producing (EC 1.1.1.15), encoded by NZ_CP022413_2_2109.

Genes: NZ_CP022413_2_2169, NZ_CP022413_2_837, NZ_CP022413_2_95, NZ_CP022413_2_96, NZ_CP022413_2_2109

Subsystem: Fructose and mannose metabolism